One subsystem of halo_metacycmodel_80 (Halo-GEM), a genome-scale metabolic model of an organism that the file does not name: 5 reactions and 6 genes.

1. phosphohexose isomerase;phosphoglucose isomerase;glucose-6-phosphate isomerase;Glucose-6-phosphate isomerase;glucose 6-phosphate isomerase, EC 5.3.1.9
   D-glucose-6-phosphate ⇌ beta-D-fructofuranose 6-phosphate  (system)
   Genes: g0457 or g3393

2. glutamine:fructose-6-phosphate amidotransferase;D-glucosamine-6-phosphate synthase;glutaminemdashfructose-6-phosphate transaminase;glucosamine:fructose-6-phosphate aminotransferase;L-glutaminemdashD-fructose-6-phosphate aminotransferase;glucosamine-fructose-6-phosphate aminotransferase, EC 2.6.1.16
   beta-D-fructofuranose 6-phosphate + L-glutamine ⇌ D-Glucosamine phosphate + L-glutamate  (system)
   Genes: g0548 or g3043

3. phosphoglucosamine mutase, EC 5.4.2.10
   D-Glucosamine phosphate ⇌ alpha-D-glucosamine 1-phosphate  (system)
   Genes: g0547

4. glucosamine-1-phosphate N-acetyltransferase;glucosamine-1-phosphate acetyltransferase, EC 2.3.1.157
   acetyl-CoA + alpha-D-glucosamine 1-phosphate → CoA + N-acetyl-alpha-D-glucosamine 1-phosphate + H+  (system)
   Genes: g1881

5. UDP-N-acetylglucosamine pyrophosphorylase;N-acetylglucosamine-1-phosphate uridylyltransferase;N-acetylglucosamine-1-phosphate uridyltransferase;UDP-N-acetylglucosamine diphosphorylase, EC 2.7.7.23
   N-acetyl-alpha-D-glucosamine 1-phosphate + H+ + UTP → diphosphate + UDP-N-acetyl-alpha-D-glucosamine  (system)
   Genes: g1881

Subsystem: UDP-N-acetyl-D-glucosamine biosynthesis I